superpathway of chorismate metabolism in Limosilactobacillus ingluviei str. Autruche 4
Subsystem of Lactobacillus ingluviei str. Autruche 4 (Tjmoutinho/Lactobacillus), a genome-scale metabolic model of Limosilactobacillus ingluviei str. Autruche 4. It holds 3 reactions and 1 gene.
The model file names no subsystems; reactions are grouped by the subsystem or pathway that their identifiers have in BiGG, VMH, KEGG or MetaCyc, so a group may be only a fragment of its pathway.

1. GTP 7,8-8,9-dihydrolase (rxn00299_c), EC 3.5.4.16
   H2O + GTP → Formate + H+ + 7,8-Dihydroneopterin 3'-triphosphate  (cytosol)
   Genes: 1203076_._3_._peg_._639

2. 1,4-dihydroxy-2-naphthoate octaprenyltransferase (rxn08333_c), EC 2.5.1.74
   1-4-Dihydroxy-2-naphthoate + Farnesylfarnesylgeraniol → CO2 + PPi + 2-Demethylmenaquinol 8  (cytosol)

3. S-adenosylmethione:2-demthylmenaquinole methyltransferase (menaquinone 8) (rxn08130_c), EC 2.1.1.163
   S-Adenosyl-L-methionine + 2-Demethylmenaquinol 8 → S-Adenosyl-homocysteine + H+ + Menaquinol 8  (cytosol)